The Consensus Genome-Scale Metabolic Model of Yeast (hongzhonglu/digital_cell_course): Amino sugar and nucleotide sugar metabolism
Organism: Saccharomyces cerevisiae S288C
6 reactions and 9 genes.

1. glucosamine-6-phosphate deaminase
   alpha-D-glucosamine 6-phosphate + H2O → ammonium + D-fructose 6-phosphate  (cytoplasm)
   Evidence: PMID 369615

2. UDP-N-acetylglucosamine diphosphorylase, EC 2.7.7.23
   H+ + N-acetyl-alpha-D-glucosamine 1-phosphate + UTP ⇌ diphosphate + UDP-N-acetyl-alpha-D-glucosamine  (cytoplasm)
   Genes: QRI1
   Evidence: PMID 16408321

3. chitin synthase, EC 2.4.1.16
   UDP-N-acetyl-alpha-D-glucosamine → chitin + H+ + UDP  (cytoplasm)
   Genes: CHS3 or CHS2 or CHS1
   Evidence: PMID 16408321

4. [1,4-(N-Acetyl-beta-D-glucosaminyl)]n glycanohydrolase, EC 3.2.1.14
   chitin + H2O ⇌ N-Acetyl-D-glucosamine  (cytoplasm)
   Genes: CTS2 or CTS1
   Note: added after new annotation (PR #142)

5. NADH:ferricytochrome-b5 oxidoreductase, EC 1.6.2.2
   NADH + 2 Ferricytochrome b5 ⇌ H+ + NAD + 2 Ferrocytochrome b5  (endoplasmic reticulum membrane)
   Genes: CBR1 or PGA3
   Note: added after new annotation (PR #142)

6. NADH-cytochrome b5 reductase 1 (EC 1.6.2.2) (Microsomal cytochrome b reductase) (P35)
   NADH + 2 Ferricytochrome b5 ⇌ H+ + NAD + 2 Ferrocytochrome b5  (mitochondrion)
   Genes: CBR1 or MCR1 or PGA3
   Note: added after new annotation (PR #142)

Genes: CHS3, CHS2, CHS1, QRI1, CBR1, PGA3, MCR1, CTS2, CTS1